One subsystem of SRR9274935.asm1 (Gibbons-Lab/2021_microbiome_course_data), a genome-scale metabolic model of an organism or community that the file does not name: 3 reactions and 2 genes.
The model file names no subsystems; reactions are grouped by the subsystem or pathway that their identifiers have in BiGG, VMH, KEGG or MetaCyc, so a group may be only a fragment of its pathway.

- Deamino-NAD+ + H2O -> AMP + 2 H+ + Nicotinate D-ribonucleotide in the cytosol. Deamino-NAD+ nucleotidohydrolase (EC 3.6.1.22, 3.6.1.9), encoded by k141_16_18.
- ATP + Deamino-NAD+ + L-Glutamine + H2O -> AMP + L-Glutamate + H+ + NAD+ + Diphosphate in the cytosol. Nicotinate-mononucleotide adenylyltransferase (EC 6.3.5.1), encoded by k141_2_14.
- H+ + Nicotinamide + 5-Phospho-alpha-D-ribose 1-diphosphate -> NMN + Diphosphate in the cytosol. NMN synthetase (EC 2.4.2.12), no gene assigned.

Subsystem: NAD Metabolism